Selenocompound metabolism - Janthinobacterium sp. B9-8
KEGG pathway jab00450
Organism: Janthinobacterium sp. B9-8 (Prokaryotes > Bacteria > Betaproteobacteria > Janthinobacterium)
Projected from a reference pathway through KEGG orthologs, so not all of it need apply to this organism.
Class: Metabolism > Metabolism of other amino acids

[Reactions]
L-Selenocysteine => L-Alanine + Hydrogen selenide. L-Selenocysteine + Reduced acceptor <=> Hydrogen selenide + L-Alanine + Acceptor (R03599, EC 4.4.1.16). Catalysed by cysteine desulfurase / selenocysteine lyase: VN23_08275.
Hydrogen selenide => Selenophosphoric acid. ATP + Hydrogen selenide + H2O <=> AMP + Selenophosphoric acid + Orthophosphate (R03595, EC 2.7.9.3). Catalysed by selenide, water dikinase: VN23_01240.
Selenate => Adenylyl selenate. ATP + Selenate <=> Diphosphate + Adenylyl selenate (R04929, EC 2.7.7.4). Catalysed by sulfate adenylyltransferase subunit 1: VN23_17635; sulfate adenylyltransferase subunit 2: VN23_17630.
Se-Methyl-L-selenocysteine => Methaneselenol. Se-Methyl-L-selenocysteine + H2O <=> Pyruvate + Ammonia + Methaneselenol (R09366, EC 4.4.1.1). Catalysed by cystathionine gamma-lyase: VN23_11250.
L-Selenocystathionine => Selenohomocysteine. L-Selenocystathionine + H2O <=> Selenohomocysteine + Ammonia + Pyruvate (R04941, EC 4.4.1.13). Catalysed by cysteine-S-conjugate beta-lyase: VN23_11245.
Selenohomocysteine => L-Selenomethionine. Selenohomocysteine + 5-Methyltetrahydropteroyltri-L-glutamate <=> L-Selenomethionine + Tetrahydropteroyltri-L-glutamate (R09365, EC 2.1.1.13, 2.1.1.14). Catalysed by 5-methyltetrahydrofolate--homocysteine methyltransferase: metH (VN23_17025); 5-methyltetrahydropteroyltriglutamate--homocysteine methyltransferase: VN23_01600.
L-Selenomethionine => Methaneselenol. L-Selenomethionine + H2O <=> Methaneselenol + Ammonia + 2-Oxobutanoate (R04770, EC 4.4.1.1). Catalysed by cystathionine gamma-lyase: VN23_11250.
L-Selenomethionine => Selenomethionyl-tRNA(Met). ATP + L-Selenomethionine + tRNA(Met) <=> AMP + Diphosphate + Selenomethionyl-tRNA(Met) (R04773, EC 6.1.1.10). Catalysed by methionyl-tRNA synthetase: VN23_02850.
Selenite => Hydrogen selenide. Hydrogen selenide + 3 NADP+ + 3 H2O <=> Selenite + 3 NADPH + 5 H+ (R03596, EC 1.8.1.9). Catalysed by thioredoxin reductase (NADPH): VN23_05900.
Methylselenic acid => Methaneselenol. 2 NADPH + 2 H+ + Methylselenic acid <=> 2 NADP+ + 2 H2O + Methaneselenol (R09372, EC 1.8.1.9). Catalysed by thioredoxin reductase (NADPH): VN23_05900.
